Cardiolipin Biosynthesis CL(14:0/18:2(9Z,12Z)/20:0/20:3(8Z,11Z,14Z)) (SMP0083216, PW084234)

Organism: Caenorhabditis elegans
Category: Metabolite Pathway / Metabolic

Description:
Cardiolipin (CL) is an important component of the inner mitochondrial membrane where it constitutes about 20% of the total lipid composition. It is essential for the optimal function of numerous enzymes that are involved in mitochondrial energy metabolism (Wikipedia). Cardiolipin biosynthesis occurs mainly in the mitochondria, but there also exists an alternative synthesis route for CDP-diacylglycerol that takes place in the endoplasmic reticulum. This second route may supplement this pathway. All membrane-localized enzymes are coloured dark green in the image. First, dihydroxyacetone phosphate (or glycerone phosphate) from glycolysis is used by the cytosolic enzyme glycerol-3-phosphate dehydrogenase [NAD(+)] to synthesize sn-glycerol 3-phosphate. Second, the mitochondrial outer membrane enzyme glycerol-3-phosphate acyltransferase esterifies an acyl-group to the sn-1 position of sn-glycerol 3-phosphate to form 1-acyl-sn-glycerol 3-phosphate (lysophosphatidic acid or LPA). Third, the enzyme 1-acyl-sn-glycerol-3-phosphate acyltransferase converts LPA into phosphatidic acid (PA or 1,2-diacyl-sn-glycerol 3-phosphate) by esterifying an acyl-group to the sn-2 position of the glycerol backbone. PA is then transferred to the inner mitochondrial membrane to continue cardiolipin synthesis. Fourth, magnesium-dependent phosphatidate cytidylyltransferase catalyzes the conversion of PA into CDP-diacylglycerol. Fifth, CDP-diacylglycerol--glycerol-3-phosphate 3-phosphatidyltransferase synthesizes phosphatidylglycerophosphate (PGP). Sixth, phosphatidylglycerophosphatase and protein-tyrosine phosphatase dephosphorylates PGP to form phosphatidylglycerol (PG). Last, cardiolipin synthase catalyzes the synthesis of cardiolipin by transferring a phosphatidyl group from a second CDP-diacylglycerol to PG.

Reactions:
1. NADH + Dihydroxyacetone phosphate + Hydrogen Ion => NAD + Glycerol 3-phosphate; enzyme: Glycerol-3-phosphate dehydrogenase [NAD(+)], cytoplasmic (gpdh-2)
2. Tetradecanoyl-CoA + Glycerol 3-phosphate => Coenzyme A + LPA(14:0/0:0); enzyme: Probable glycerol-3-phosphate acyltransferase, mitochondrial (acl-6)
3. Linoleoyl-CoA + LPA(14:0/0:0) => Coenzyme A + PA(14:0/18:2(9Z,12Z)); enzyme: Putative 1-acyl-sn-glycerol-3-phosphate acyltransferase acl-1 (acl-1)
4. Transport: PA(14:0/18:2(9Z,12Z)) [Mitochondrial Outer Membrane] => PA(14:0/18:2(9Z,12Z)) [Mitochondrial Inner Membrane]
5. Cytidine triphosphate + PA(14:0/18:2(9Z,12Z)) => CDP-DG(14:0/18:2(9Z,12Z)) + Pyrophosphate; enzyme: Phosphatidate cytidylyltransferase (cdgs-1); EC 2.7.7.41
6. CDP-DG(14:0/18:2(9Z,12Z)) + Glycerol 3-phosphate => PGP(14:0/18:2(9Z,12Z)) + Cytidine monophosphate; enzyme: CDP-diacylglycerol--glycerol-3-phosphate 3-phosphatidyltransferase (pgs-1); EC 2.7.8.5
7. PGP(14:0/18:2(9Z,12Z)) + Water => PG(14:0/18:2(9Z,12Z)) + Phosphate; enzyme: Uncharacterized protein (F13D11.3)
8. PG(14:0/18:2(9Z,12Z)) + CDP-DG(20:0/20:3(8Z,11Z,14Z)) => Cytidine monophosphate + CL(14:0/18:2(9Z,12Z)/20:0/20:3(8Z,11Z,14Z)); enzyme: Probable cardiolipin synthase (CMP-forming) (crls-1)

Linked pathways:
Glycolysis via Dihydroxyacetone phosphate

Proteins:
Probable glycerol-3-phosphate dehydrogenase 2 (gpdh-2, P34517); Probable cardiolipin synthase (CMP-forming) (crls-1, O01916); Uncharacterized protein (F13D11.3, Q19388); CDP-diacylglycerol--glycerol-3-phosphate 3-phosphatidyltransferase (pgs-1, Q9BL79); Phosphatidate cytidylyltransferase (cdgs-1, P53439); Putative 1-acyl-sn-glycerol-3-phosphate acyltransferase acl-1 (acl-1, Q93841); Probable glycerol-3-phosphate acyltransferase, mitochondrial (acl-6, Q22949)

Metabolites:
CDP-DG(14:0/18:2(9Z,12Z)); CDP-DG(20:0/20:3(8Z,11Z,14Z)); CL(14:0/18:2(9Z,12Z)/20:0/20:3(8Z,11Z,14Z)); Coenzyme A; Cytidine monophosphate; Cytidine triphosphate; Dihydroxyacetone phosphate; Glycerol 3-phosphate; Hydrogen Ion; LPA(14:0/0:0); Linoleoyl-CoA; NAD; NADH; PA(14:0/18:2(9Z,12Z)); PG(14:0/18:2(9Z,12Z)); PGP(14:0/18:2(9Z,12Z)); Phosphate; Pyrophosphate; Tetradecanoyl-CoA; Water

References:
PMID 22409430, PMID 28978773, PMID 26121959, PMID 7906398, PMID 9851916, PMID 24449268